Cardiolipin Biosynthesis CL(i-14:0/18:0/25:0/a-25:0) (SMP0320624)

Organism: Mus musculus
Category: Metabolite Pathway / Metabolic

Summary
Cardiolipin (CL) is an important component of the inner mitochondrial membrane where it constitutes about 20% of the total lipid composition. It is essential for the optimal function of numerous enzymes that are involved in mitochondrial energy metabolism (Wikipedia). Cardiolipin biosynthesis occurs mainly in the mitochondria, but there also exists an alternative synthesis route for CDP-diacylglycerol that takes place in the endoplasmic reticulum. This second route may supplement this pathway. All membrane-localized enzymes are coloured dark green in the image. First, dihydroxyacetone phosphate (or glycerone phosphate) from glycolysis is used by the cytosolic enzyme glycerol-3-phosphate dehydrogenase [NAD(+)] to synthesize sn-glycerol 3-phosphate. Second, the mitochondrial outer membrane enzyme glycerol-3-phosphate acyltransferase esterifies an acyl-group to the sn-1 position of sn-glycerol 3-phosphate to form 1-acyl-sn-glycerol 3-phosphate (lysophosphatidic acid or LPA). Third, the enzyme 1-acyl-sn-glycerol-3-phosphate acyltransferase converts LPA into phosphatidic acid (PA or 1,2-diacyl-sn-glycerol 3-phosphate) by esterifying an acyl-group to the sn-2 position of the glycerol backbone. PA is then transferred to the inner mitochondrial membrane to continue cardiolipin synthesis. Fourth, magnesium-dependent phosphatidate cytidylyltransferase catalyzes the conversion of PA into CDP-diacylglycerol. Fifth, CDP-diacylglycerol--glycerol-3-phosphate 3-phosphatidyltransferase synthesizes phosphatidylglycerophosphate (PGP). Sixth, phosphatidylglycerophosphatase and protein-tyrosine phosphatase dephosphorylates PGP to form phosphatidylglycerol (PG). Last, cardiolipin synthase catalyzes the synthesis of cardiolipin by transferring a phosphatidyl group from a second CDP-diacylglycerol to PG. It requires a divalent metal cation cofactor.

References
PMID 3027100, PMID 3755721, PMID 3015943, PMID 1721057, PMID 16682971, PMID 16141072